One subsystem of AGORA2 Serratia rubidaea NBRC 103169, a genome-scale metabolic model of Serratia rubidaea NBRC 103169, version 2.01: 13 reactions and 12 genes.

1. Erythrose 4-phosphate dehydrogenase, EC 1.2.1.72
   D-Erythrose 4-phosphate + H2O + NAD+ ⇌ 4-Phospho-D-erythronate + 2 H+ + NADH  (cytosol)
   Genes: (SR2_RS01510 or SR2_RS02380) or SR2_RS19390
   MetaNetX MNXR1822

2. Erythronate 4-phosphate (4per) dehydrogenase, EC 1.1.1.290
   4-Phospho-D-erythronate + NAD+ ⇌ H+ + NADH + 2-Oxo-3-hydroxy-4-phosphobutanoate  (cytosol)
   Genes: SR2_RS08340
   MetaNetX MNXR4160

3. O-Phospho-4-hydroxy-L-threonine:2-oxoglutarate aminotransferase, EC 2.6.1.52
   L-glutamate + 2-Oxo-3-hydroxy-4-phosphobutanoate ⇌ 2-Oxoglutarate + O-Phospho-4-hydroxy-L-threonine  (cytosol)
   Genes: SR2_RS06010
   MetaNetX MNXR32039

4. 4-Hydroxy-L-threonine synthase, EC 4.2.3.1
   H2O + O-Phospho-4-hydroxy-L-threonine → 4-Hydroxy-L-threonine + phosphate  (cytosol)
   Genes: SR2_RS13330
   MetaNetX MNXR239

5. NAD-dependent threonine 4-phosphate dehydrogenase, EC 1.1.1.262
   NAD+ + O-Phospho-4-hydroxy-L-threonine ⇌ 2-Amino-3-oxo-4-phosphonooxybutyrate + H+ + NADH  (cytosol)
   Genes: SR2_RS13505 or SR2_RS17720
   MetaNetX MNXR85368

6. pyridoxine 5-phosphate synthase, EC 2.6.99.2
   3-Amino-2-oxopropyl phosphate + 1-deoxy-D-xylulose 5-phosphate → 2 H2O + H+ + Pyridoxine 5-phosphate + phosphate  (cytosol)
   Genes: SR2_RS15120
   MetaNetX MNXR8716

7. Pyridoxine 5-Phosphate Oxidase, EC 1.4.3.5
   O2 + Pyridoxine 5-phosphate → Hydrogen peroxide + Pyridoxal 5-phosphate  (cytosol)
   Genes: SR2_RS03580
   MetaNetX MNXR4138

8. pyridoxine 5-phosphate oxidase (anaerboic, EC 1.4.3.5
   NAD+ + Pyridoxine 5-phosphate → H+ + NADH + Pyridoxal 5-phosphate  (cytosol)

9. Pyridoxine biosynthesis glutamine amidotransferase, EC 2.4.2.-
   Glyceraldehyde 3-phosphate + L-glutamine + D-ribulose 5-phosphate(2-) → L-glutamate + 3 H2O + H+ + phosphate + Pyridoxal 5-phosphate  (cytosol)
   MetaNetX MNXR79873

10. Pyridoxamine Kinase, EC 2.7.1.35
   ATP + Pyridoxamine → ADP + H+ + Pyridoxamine 5-phosphate  (cytosol)
   Genes: SR2_RS03570 or SR2_RS03095
   Rhea 25107; KEGG R02493; MetaNetX MNXR103357

11. Pyridoxamine 5-Phosphate Oxidase, EC 1.4.3.5
   H2O + O2 + Pyridoxamine 5-phosphate → Hydrogen peroxide + Ammonium + Pyridoxal 5-phosphate  (cytosol)
   Genes: SR2_RS03580
   MetaNetX MNXR84084

12. Pyridoxal Kinase, EC 2.7.1.35
   ATP + Pyridoxal → ADP + H+ + Pyridoxal 5-phosphate  (cytosol)
   Genes: SR2_RS03570 or SR2_RS03095
   Rhea 10227; KEGG R00174; MetaNetX MNXR103361

13. Pyridoxine Kinase, EC 2.7.1.35
   ATP + Pyridoxine → ADP + H+ + Pyridoxine 5-phosphate  (cytosol)
   Genes: SR2_RS03095 or SR2_RS03570
   Rhea 25111; KEGG R01909; MetaNetX MNXR103362

Subsystem: Vitamin B6 metabolism